SRR22360836_bin.7 (ParkinsonLab/Chicken_microbiome): 3-chlorocatechol degradation II (ortho)
Organism: an organism or community that the file does not name
3 reactions and 1 gene.

1. 3-oxoadipate:NAD+ oxidoreductase (rxn02141_c0), EC 1.3.1.32
   H+ + NADH + Maleylacetate => NAD + 3-Oxoadipate  (cytosol)
   Genes: k141_30566_2857_1433

2. 3-oxoadipate:NADP+ oxidoreductase (rxn02142_c0), EC 1.3.1.32
   H+ + NADPH + Maleylacetate => NADP + 3-Oxoadipate  (cytosol)
   Genes: k141_30566_2857_1433

3. maleylacetate reductase (rxn16086_c0), EC 1.3.1.32
   H+ + NADH + 5-Methylmaleylacetate => NAD + 2-Methyl-3-oxoadipate  (cytosol)
   Genes: k141_30566_2857_1433